Thiamine metabolism in Escherichia coli PA14
Subsystem of AGORA2 Escherichia coli PA14, a genome-scale metabolic model of Escherichia coli PA14, version 2.01. It holds 14 reactions and 14 genes.

reaction | equation | compartment | EC | gene rule | PMID
AHMMPS: 4-amino-5-hydroxymethyl-2-methylpyrimidine synthetase | 5-amino-1-(5-phospho-D-ribosyl)imidazole + H2O -> 4-Amino-5-hydroxymethyl-2-methylpyrimidine + glycolaldehyde + 0.5 O2 + phosphate | cytosol | - | ECPA14_RS27200 | -
HMPK1: hydroxymethylpyrimidine kinase (ATP) | 4-Amino-5-hydroxymethyl-2-methylpyrimidine + ATP -> 4-Amino-2-methyl-5-phosphomethylpyrimidine + ADP + H+ | cytosol | 2.7.1.49 | ECPA14_RS16060 | -
PMPK: phosphomethylpyrimidine kinase | 4-Amino-2-methyl-5-phosphomethylpyrimidine + ATP -> 2-Methyl-4-amino-5-hydroxymethylpyrimidine diphosphate + ADP | cytosol | 2.7.4.7 | 1005495.3.2814_18.peg | -
TMPPP: thiamine-phosphate diphosphorylase | 2-Methyl-4-amino-5-hydroxymethylpyrimidine diphosphate + 4-Methyl-5-(2-phosphoethyl)-thiazole + H+ -> Diphosphate + Thiamin monophosphate | cytosol | 2.5.1.3 | ECPA14_RS27195 | -
THMP: Thiamin Phosphatase | H2O + Thiamin monophosphate -> phosphate + Thiamin | cytosol | 3.1.3.1, 3.1.3.100, 3.1.3.2 | - | -
TMK: thiamine kinase | ATP + Thiamin -> ADP + H+ + Thiamin monophosphate | cytosol | 2.7.1.89 | ECPA14_RS08585 | -
TMPK: thiamine-phosphate kinase | ATP + Thiamin monophosphate -> ADP + Thiamine diphosphate | cytosol | 2.7.4.16 | ECPA14_RS03430 | -
TMPPP_1: Thiamine-phosphate diphosphorylase | 2-Methyl-4-amino-5-hydroxymethylpyrimidine diphosphate + 4-Methyl-5-[2-(phosphonooxy)ethyl]-1,3-thiazole-2-carboxylate + 2 H+ <-> CO2 + Diphosphate + Thiamin monophosphate | cytosol | - | 1005495.3.4925_5.peg | -
AMPMS2: 4-amino-2-methyl-5-phosphomethylpyrimidine synthetase | 5-amino-1-(5-phospho-D-ribosyl)imidazole + H2O + NAD+ -> 4-Amino-2-methyl-5-phosphomethylpyrimidine + 2 Formate + 3 H+ + NADH | cytosol | - | - | -
AMPMS3: 4-amino-2-methyl-5-phosphomethylpyrimidine synthetase | 5-amino-1-(5-phospho-D-ribosyl)imidazole + S-Adenosyl-L-methionine -> 4-Amino-2-methyl-5-phosphomethylpyrimidine + carbon monoxide + 5-Deoxyadenosine + Formate + 2 H+ + L-methionine | cytosol | - | 1005495.3.4926_16.peg | -
HETZK: hydroxyethylthiazole kinase | 4-Methyl-5-(2-hydroxyethyl)-thiazole + ATP -> 4-Methyl-5-(2-phosphoethyl)-thiazole + ADP + H+ | cytosol | 2.7.1.50 | ECPA14_RS16065 | -
THII: tRNA uracil 4-sulfurtransferase | Adenylyl-[ThiS protein] + S-sulfanylcysteine-[IscS protein] + NADPH <-> AMP + HS-[IscS protein] + NADP+ + Thiocarboxy-[ThiS protein] | cytosol | - | 1005495.3.617_15.peg | -
DXYTST: Thiazole synthase | 1-deoxy-D-xylulose 5-phosphate + Iminoglycine + Thiocarboxy-[ThiS protein] <-> 2-[(2R,5Z)-2-Carboxy-4-methylthiazol-5(2H)-ylidene]ethyl phosphate + 2 H2O + H+ + [ThiS protein] | cytosol | - | 1005495.3.4922.peg | -
THZPSN: thiazole phosphate synthesis | ATP + L-cysteine + 1-deoxy-D-xylulose 5-phosphate + L-tyrosine -> 4-Hydroxy-benzyl alcohol + 4-Methyl-5-(2-phosphoethyl)-thiazole + L-alanine + AMP + CO2 + H2O + H+ + Diphosphate | cytosol | - | unknown gene and ECPA14_RS27185 and unknown genes and ECPA14_RS27180 and ECPA14_RS27190 | -